One subsystem of CS_bin_22_pep (JianfengLiu1/Biohydrogen_GEMs_iMeta), a genome-scale metabolic model of an organism or community that the file does not name: 3 reactions.
The model file names no subsystems; reactions are grouped by the subsystem or pathway that their identifiers have in BiGG, VMH, KEGG or MetaCyc, so a group may be only a fragment of its pathway.

1. Isobutyryl phosphotransacetylase
   Isobutyryl-CoA + Phosphate → CoA + Isobutyryl phosphate  (cytosol)

2. Isobutyryl p acyl kinase
   ADP + Isobutyryl phosphate → 2 methylpropanoic acid + ATP  (cytosol)

3. 2 methylpropanoic acid transport H symport
   2 methylpropanoic acid [cytosol] + H+ [cytosol] ⇌ 2 methylpropanoic acid [extracellular space] + H+ [extracellular space]

Subsystem: Amino Acid Metabolism